Phosphonate and phosphinate metabolism in Corynebacterium glutamicum (strain ATCC 13032 / DSM 20300 / JCM 1318 / LMG 3730 / NCIMB 10025)
Subsystem of Path2Models BMID000000140527, a genome-scale metabolic model of Corynebacterium glutamicum (strain ATCC 13032 / DSM 20300 / JCM 1318 / LMG 3730 / NCIMB 10025). It holds 11 reactions and 3 genes.
The model assigns no subsystems; reactions are grouped by the KEGG pathway of their KEGG reaction, so a group may be only a fragment of its pathway. Arrows are two-way because the pipeline did not curate directions.

1. Phosphonoacetate phosphonohydrolase (MNXR6705_i), EC 3.11.1.2
   H2O + hydrogen phosphonatoacetate(2-) <-> H(+) + acetate + phosphate  (intracellular)
   Genes: CGL_RS05300

2. N-acetylbialaphos amidohydrolase (MNXR18468_i), EC 3.1.1.-
   H2O + N-acetyl-phophinothricin tripeptide <-> acetate + phophinothricin tripeptide  (intracellular)

3. acetyl-CoA:demethylphosphinothricin N-acetyltransferase (MNXR18463_i), EC 2.3.1.-
   H(+) + CoA + N-acetyl demethylphosphinothricin <-> acetyl-CoA(4-) + demethyl-phosphinothricin  (intracellular)
   Genes: CGL_RS05005

4. acetyl-CoA:phosphinopyruvate C-acetyltransferase (thioester-hydrolysing, carboxymethyl forming) (MNXR18462_i)
   H2O + acetyl-CoA(4-) + 3-[hydroxy(oxido)phosphoranyl]pyruvate(2-) <-> H(+) + CoA + phosphinomethylmalate  (intracellular)

5. 1-carboxyvinyl carboxyphosphonate phosphorylmutase (MNXR18460_i), EC 2.7.8.23
   1-carboxylatovinyl carboxylatophosphonate(3-) <-> carboxyphosphinopyruvate  (intracellular)
   Genes: MetaCyc_GJDM_1047_MONOMER

6. carboxyphosphonopyruvate carboxy-lyase (MNXR18461_i), EC 2.7.8.23
   H(+) + carboxyphosphinopyruvate <-> CO(2) + 3-[hydroxy(oxido)phosphoranyl]pyruvate(2-)  (intracellular)
   Genes: MetaCyc_GJDM_1047_MONOMER

7. 3-phosphonopyruvate carboxy-lyase (MNXR57226_i), EC 4.1.1.82
   H(+) + CO(2) + phosphonoacetaldehyde <-> 2 H(+) + 3-phosphonatopyruvate  (intracellular)

8. phosphoenolpyruvate 2,3-phosphonomutase (MNXR57192_i), EC 5.4.2.9
   H(+) + phosphoenolpyruvate <-> 3-phosphonatopyruvate  (intracellular)

9. CTP:phosphonoformate cytidylyltransferase (MNXR18459_i)
   H(+) + diphosphate(3-) + CMP-5'-phosphonoformate <-> H(+) + phosphonatoformate + CTP(3-)  (intracellular)

10. R08864 (MNXR60973_i), EC 1.13.11.72
   H(+) + formate + hydroxymethylphosphonate <-> 2-hydroxyethylphosphonate + dioxygen  (intracellular)

11. 2-hydroxyethylphosphonate:NAD+ oxidoreductase (MNXR9097_i), EC 1.1.1.309
   H(+) + NADH(2-) + phosphonoacetaldehyde <-> 2-hydroxyethylphosphonate + NAD(+)  (intracellular)

Genes: CGL_RS05300, CGL_RS05005, MetaCyc_GJDM_1047_MONOMER